Recon3D (draeger-lab/ModelPolisher): Tyrosine metabolism
Organism: Homo sapiens
93 reactions and 54 genes.

1. Hydrogen Peroxide Synthesis (NADPH Dependent), EC 1.6.3.1
   Oxygen + H+ + NADPH -> Hydrogen Peroxide + NADP+  (cytosol)
   Genes: DUOX1 or DUOX2 or DUOX1
   Evidence: PMID 15677770, 15972824
   Note: SAB lumped reaction--first O2 goes to superoxide radical, then dismutes to H2O2

2. Tyrosine 3-Monooxygenase, EC 1.14.16.2
   Oxygen + 5,6,7,8-Tetrahydrobiopterin + L-Tyrosine -> L-Dopa + 4A-Hydroxytetrahydrobiopterin  (cytosol)
   Genes: TH or TH or TH
   Evidence: PMID 10727395, 9920892
   Note: SAB  unlumped form based on PMID 10727395

3. 3-Hydroxy-L-Tyrosine Carboxy-Lyase, EC 4.1.1.28
   H+ + L-Dopa -> CO2 + Dopamine  (cytosol)
   Genes: DDC

4. 4- (2-Aminoethyl)-1, 2-Benzenediol:Oxygen Oxidoreductase (Deaminating) (Flavin-Containing), EC 1.4.3.6
   H2O + Oxygen + Dopamine -> Hydrogen Peroxide + Ammonium + 3,4-Dihydroxyphenylacetaldehyde  (cytosol)
   Genes: MAOB or AOC3 or AOC1 or AOC2 or AOC2 or MAOA
   Evidence: PMID 15035803, 8920635, 9653080

5. 3, 4-Dihydroxyphenylacetaldehyde:NAD+ Oxidoreductase, EC 1.2.1.5
   H2O + NAD+ + 3,4-Dihydroxyphenylacetaldehyde -> 2 H+ + NADH + (3,4-Dihydroxyphenyl)Acetate  (cytosol)
   Genes: ALDH3A1 or ALDH3B2 or ALDH1A3 or ALDH3B1
   Evidence: PMID 11306106, 2071588

6. 3, 4-Dihydroxyphenylacetate:Amet O-Methyltransferase, EC 2.1.1.6
   (3,4-Dihydroxyphenyl)Acetate + S-Adenosyl-L-Methionine -> H+ + S-Adenosyl-L-Homocysteine + Homovanillate  (cytosol)
   Genes: COMT or COMT
   Evidence: PMID 1847521

7. 3-Methoxy-4-Hydroxyphenylacetaldehyde:NAD+ Oxidoreductase, EC 1.2.1.5
   H2O + NAD+ + (4-Hydroxy-3-Methoxyphenyl)Acetaldehyde <-> 2 H+ + NADH + Homovanillate  (cytosol)
   Genes: ALDH3A1 or ALDH3B1 or ALDH3B2 or ALDH1A3
   Evidence: PMID 6422947, 9732974

8. 3, 4-Dihydroxyphenylacetaldehyde:NADP+ Oxidoreductase, EC 1.2.1.5
   H2O + NADP+ + 3,4-Dihydroxyphenylacetaldehyde <-> 2 H+ + NADPH + (3,4-Dihydroxyphenyl)Acetate  (cytosol)
   Genes: ALDH3B2 or ALDH3B1 or ALDH3A1
   Evidence: PMID 11306106, 2071588

9. 3, 4-Dihydroxyphenylethanol:NADP+ Reductase, EC 1.1.1.2
   H+ + NADPH + 3,4-Dihydroxyphenylacetaldehyde -> NADP+ + 3,4-Dihydroxyphenylethanol  (cytosol)
   Genes: AKR1A1
   Evidence: PMID 10797558
   Note: 3,4-Dihydroxyphenylacetaldehyde (DOPAL) is oxidized to 3,4-dihydroxyphenylethanol by aldehyde or aldose reductase.

10. Dopamine Beta-Monooxygenase, EC 1.14.17.1
   Oxygen + H+ + Dopamine + L-Ascorbate -> H2O + Norepinephrine + Dehydroascorbide  (cytosol)
   Genes: MOXD1 or DBH

11. 4-[ (1R)-2-Amino-1-Hydroxyethyl]-1, 2-Benzenediol:Oxygen Oxidoreductase (Deaminating) (Flavin-Containing), EC 1.4.3.4
   H2O + Oxygen + Norepinephrine -> Hydrogen Peroxide + Ammonium + 3,4-Dihydroxymandelaldehyde  (cytosol)
   Genes: MAOA or MAOB
   Evidence: PMID 15035803, 8920635, 9653080

12. 3, 4-Dihydroxyphenylethyleneglycol:NAD+ Oxidoreductase, EC 1.1.1.1
   H+ + NADH + 3,4-Dihydroxymandelaldehyde <-> NAD+ + 3,4-Dihydroxyphenylethyleneglycol  (cytosol)
   Genes: ADH6 or ADH4 or (ADH1B and ADH1A) or ADH7 or (ADH1C and ADH1A) or ADH5 or ADHFE1 or (ADH1B and ADH1C)
   Evidence: PMID 3466164

13. 3, 4-Dihydroxymandelaldehyde:NAD+ Oxidoreductase, EC 1.2.1.5
   H2O + NAD+ + 3,4-Dihydroxymandelaldehyde -> 2 H+ + NADH + 3,4-Dihydroxymandelate  (cytosol)
   Genes: ALDH3B1 or ALDH3A1 or ALDH1A3
   Evidence: PMID 10424772, 12616643

14. 3, 4-Dihydroxymandelaldehyde:NADP+ Oxidoreductase, EC 1.2.1.5
   H2O + NADP+ + 3,4-Dihydroxymandelaldehyde <-> 2 H+ + NADPH + 3,4-Dihydroxymandelate  (cytosol)
   Genes: ALDH3B1 or ALDH3B2
   Evidence: PMID 10424772, 12616643

15. Noradrenaline N-Methyltransferase, EC 2.1.1.28
   S-Adenosyl-L-Methionine + Norepinephrine -> H+ + S-Adenosyl-L-Homocysteine + Adrenaline  (cytosol)
   Genes: PNMT

16. 4-[ (1R)-1-Hydroxy-2- (Methylamino)Ethyl]-1, 2-Benzenediol:Oxygen Oxidoreductase (Deaminating) (Flavin-Containing), EC 1.4.3.4
   H2O + Oxygen + Adrenaline -> Hydrogen Peroxide + 3,4-Dihydroxymandelaldehyde + Methylammonium  (cytosol)
   Genes: MAOA or MAOB
   Evidence: PMID 15035803, 8920635, 9653080

17. Methylamine Oxidase, EC 1.4.3.6
   H2O + Oxygen + Methylammonium -> Hydrogen Peroxide + Ammonium + Formaldehyde  (cytosol)
   Genes: AOC3 or AOC1 or AOC2 or AOC2
   Evidence: PMID 11136547, 14715500, 9131641

18. Formaldehyde Dehydrogenase, EC 1.2.1.1
   NAD+ + Reduced Glutathione + Formaldehyde <-> H+ + NADH + S-Formylglutathionate  (cytosol)
   Genes: ADH5
   Evidence: PMID 4436331, 8460164

19. S-Formylglutathione Hydralase, EC 3.1.2.12
   H2O + S-Formylglutathionate -> H+ + Formate + Reduced Glutathione  (cytosol)
   Genes: ESD
   Evidence: PMID 4436331, 8460164

20. Glutathione Transferase, EC 2.5.1.18
   Reduced Glutathione + L-Dopaquinone <-> 5-S-Glutathionyl-L-Dopa  (cytosol)
   Evidence: PMID 10903891

21. Glutathione Transferase, EC 2.5.1.18
   Reduced Glutathione + Dopamine O-Quinone <-> 5-S-Glutathionyl-Dopamine  (cytosol)
   Evidence: PMID 10903891, 9164836

22. 2, 3-Dihydro-1H-Indole-5, 6-Dione Glutathione Conjugation, EC 2.5.1.18
   Reduced Glutathione + 2,3-Dihydro-1H-Indole-5,6-Dione <-> 4-S-Glutathionyl-5,6-Dihydroxyindoline  (cytosol)
   Genes: GSTM2
   Evidence: PMID 24548101

23. RE2130, EC 2.7.1.68
   Dopamine + Formaldehyde <-> H2O + 6,7-Dihydroxy-1,2,3,4-Tetrahydroisoquinoline  (cytosol)
   Evidence: PMID 8891913

24. S-Adenosyl-L-Methionine:Catechol O-Methyltransferase, EC 2.1.1.6
   S-Adenosyl-L-Methionine + Adrenaline -> H+ + S-Adenosyl-L-Homocysteine + Metanephrine  (cytosol)
   Genes: COMTD1
   Evidence: PMID 7897657
   Note: copied SAB's original NJ

25. Norepinephrine Sulfotransferase, EC 2.8.2.1
   3'-Phosphoadenylyl Sulfate + Norepinephrine -> H+ + Adenosine 3,5-Bismonophosphate + Sulfate Derivative Of Norepinephrine  (cytosol)
   Genes: SULT1A3 or SULT1A3 or SULT1A3
   Evidence: PMID 11535246, 15293241
   Note: RS/TV (6/14/05)

26. S-Adenosyl-L-Methionine:Catechol O-Methyltransferase, EC 2.1.1.6
   S-Adenosyl-L-Methionine + Norepinephrine -> H+ + S-Adenosyl-L-Homocysteine + L-Normetanephrine  (cytosol)
   Genes: COMT or COMTD1 or COMT

27. Monoamine Oxidase (L-Normetanephrine), EC 1.4.3.4
   H2O + Oxygen + L-Normetanephrine -> Hydrogen Peroxide + Ammonium + 3-Methoxy-4-Hydroxyphenylglycolaldehyde  (cytosol)
   Genes: MAOA or MAOB
   Evidence: PMID 15035803, 8920635, 9653080

28. 3-Methoxy-4-Hydroxyphenylglycolaldehyde:NAD+ Oxidoreductase, EC 1.2.1.5
   H2O + NAD+ + 3-Methoxy-4-Hydroxyphenylglycolaldehyde -> 2 H+ + NADH + 3-Methoxy-4-Hydroxymandelate  (cytosol)
   Genes: ALDH3B2 or ALDH1A3 or ALDH3B1 or ALDH3A1

29. 3-Methoxy-4-Hydroxyphenylglycolaldehyde:NADP+ Oxidoreductase, EC 1.2.1.5
   H2O + NADP+ + 3-Methoxy-4-Hydroxyphenylglycolaldehyde <-> 2 H+ + NADPH + 3-Methoxy-4-Hydroxymandelate  (cytosol)
   Genes: ALDH3B2 or ALDH1A3 or ALDH3B1 or ALDH3A1

30. Dopamine:Amet O-Methyltransferase, EC 2.1.1.6
   S-Adenosyl-L-Methionine + Dopamine -> H+ + S-Adenosyl-L-Homocysteine + 3-Methoxytyramine  (cytosol)
   Genes: COMT or COMT
   Evidence: PMID 1847521

31. 3-Methoxytyramine:Oxygen Oxidoreductase (Deaminating), EC 1.4.3.4
   H2O + Oxygen + 3-Methoxytyramine -> Hydrogen Peroxide + Ammonium + (4-Hydroxy-3-Methoxyphenyl)Acetaldehyde  (cytosol)
   Genes: MAOA or MAOB
   Evidence: PMID 10867119

32. RE1925
   3-Methoxytyramine + Acetaldehyde <-> H2O + N-Methylsalsolinol  (cytosol)
   Evidence: PMID 10556560, 8891913

33. Dopamine Sulfotransferase, EC 2.8.2.1
   3'-Phosphoadenylyl Sulfate + Dopamine -> H+ + Adenosine 3,5-Bismonophosphate + Dopamine 3-O-Sulfate  (cytosol)
   Genes: SULT1A2 or SULT1A1 or SULT1A2 or SULT1A3 or SULT1A1 or SULT1A3 or SULT1A1 or SULT1A1 or SULT1A3 or SULT1A1
   Evidence: PMID 11535246, 15293241
   Note: RS/TV (6/14/2005)

34. RE1918
   Dopamine + Acetaldehyde <-> H2O + (-)-Salsolinol  (cytosol)
   Evidence: PMID 10556560, 8891913

35. Catechol O-Methyltransferase, EC 2.1.1.6
   S-Adenosyl-L-Methionine + (-)-Salsolinol -> H+ + S-Adenosyl-L-Homocysteine + N-Methylsalsolinol  (cytosol)
   Evidence: PMID 10556560, 8891913

36. RE1919
   Pyruvate + Dopamine <-> H2O + Salsolinol 1-Carboxylate  (cytosol)
   Evidence: PMID 10556560, 8891914

37. Aromatic-L-Amino-Acid Decarboxylase, EC 4.1.1.28
   Salsolinol 1-Carboxylate <-> 2 H+ + CO2 + 1,2-Dehydrosalsolinol  (cytosol)
   Evidence: PMID 10556560, 8891913

38. Peroxidase, EC 1.11.1.7
   Hydrogen Peroxide + Dopamine -> 2 H2O + Dopamine O-Quinone  (cytosol)
   Genes: TPO or PRDX6
   Evidence: PMID 9164836

39. Dopamine-O-Quinone Oxidase
   Hydrogen Peroxide + Dopamine O-Quinone -> H2O + 6-Hydroxydopamine-Quinone  (cytosol)
   Evidence: PMID 10563835
   Note: Spontaneous reaction. 6-hydroxydopamine, an oxidized dopamine derivative, can cause selective destruction of peripheral catecholaminergic nerve endings

40. Dopamine O-Quinone Cyclization
   Dopamine O-Quinone -> H+ + Leukoaminochrome  (cytosol)
   Evidence: PMID 24548101
   Note: Spontaneous. SS fixed the mass and charge imbalance, by adding a proton to the product side.

41. Leukoaminochrome Autoxidation
   Oxygen + Leukoaminochrome -> Hydrogen Peroxide + 2,3-Dihydro-1H-Indole-5,6-Dione  (cytosol)
   Evidence: PMID 22966478
   Note: Spontaneous. Autoxidation.

42. Dt-Diaphorase: NADP Quinone Oxireductase
   H+ + NADPH + 2,3-Dihydro-1H-Indole-5,6-Dione -> NADP+ + Leukoaminochrome  (cytosol)
   Genes: NQO1
   Evidence: PMID 22966478
   Note: DT-diaphorase is present in DN, two electron reduction.

43. Dt-Diaphorase: NAD Quinone Oxireductase
   H+ + NADH + 2,3-Dihydro-1H-Indole-5,6-Dione -> NAD+ + Leukoaminochrome  (cytosol)
   Genes: NQO1
   Evidence: PMID 22966478
   Note: DT-diaphorase is present in DN, two electron reduction.

44. 2, 3-Dihydro-1H-Indole-5, 6-Dione Tautomerization
   2,3-Dihydro-1H-Indole-5,6-Dione <-> Dopaminochrome  (cytosol)
   Note: Spontaneous. Dopaminochrome undergoes rearrangement to 5,6-dihydroxyindole. K = 0.16 +/- 0.02 min-1 The influence of pH seems to be relevant for the rearrangement reaction. The accumula-

45. Tyrosinase: 5, 6-Dihydroxyindole Oxygen Oxidoreductase, EC 1.14.18.1
   Oxygen + 2 Dopaminochrome -> 2 H2O + 2 Indole-5,6-Quinone  (cytosol)
   Genes: TYR
   Evidence: PMID 24548101

46. Dopamine-O-Quinone Cysteine Addition
   L-Cysteine + Dopamine O-Quinone -> 5-S-Cysteinyldopamine  (cytosol)
   Evidence: PMID 9952424
   Note: Spontaneous. DA quinone, which readily participates in nucleophilic addition reactions with sulf hydryl groups on free cysteine, glutathione, or cysteine found in protein.

47. Dopamine 4-O-Sulfotransferase, EC 2.8.2.1
   3'-Phosphoadenylyl Sulfate + Dopamine -> H+ + Adenosine 3,5-Bismonophosphate + Dopamine 4-O-Sulphate  (cytosol)
   Genes: SULT1A1 or SULT1A3 or SULT1A1 or SULT1A3 or SULT1A1 or SULT1A1 or SULT1A3 or SULT1A1
   Evidence: PMID 23683503
   Note: Dopamine and its metabolites can undergo O-sulfatation before excretion. O-sulfatation occur in both CNS and periphery. Sulfate formation is catalyzed by phenolsulfotransferases (PSTs). For dopamine the most suitable enzymes would be SULT1A1 and SULT1A3.

48. Dopamine 4-O-Glucuronidation, EC 2.4.1.17
   Dopamine + Uridine-5'-Diphosphate-Glucuronate -> H+ + Uridine Diphosphate + Dopamine-4-O-Glucuronide  (cytosol)
   Genes: (CHPF and CHSY1) or CHSY3 or CSGALNACT2 or CSGALNACT1
   Evidence: PMID 19116261
   Note: Dopamine and its metabolites can undergo O-glucuronides before excretion. O-glucuronides occur in both CNS and periphery. Dopamine-4-O-glucuronide and Dopamine-3-O-glucuronide are formed in almost equal amounts. Glucuronidation is performed by ER-bound uridine diphosphoglucoronosyltransferases (UGTS)

49. Dopamine 3-O-Glucuronidation, EC 2.4.1.17
   Dopamine + Uridine-5'-Diphosphate-Glucuronate -> H+ + Uridine Diphosphate + Dopamine-3-O-Glucuronide  (cytosol)
   Genes: (CHPF and CHSY1) or CHSY3 or CSGALNACT2 or CSGALNACT1
   Evidence: PMID 23683503
   Note: Dopamine and its metabolites can undergo O-glucuronides before excretion. O-glucuronides occur in both CNS and periphery. Dopamine-4-O-glucuronide and Dopamine-3-O-glucuronide are formed in almost equal amounts. Glucuronidation is performed by ER-bound uridine diphosphoglucoronosyltransferases (UGTS)

50. Tyrosinase: Dopamine Oxidation, EC 1.14.18.1
   Oxygen + 2 Dopamine -> 2 H2O + 2 Dopamine O-Quinone  (cytosol)
   Genes: TYR
   Evidence: PMID 10563835
   Note: Two electron oxidation of dopamine by tyrosinase

51. Tyrosine:Dopa Oxidase (Dopaquinone Producing 2), EC 1.14.18.1
   Oxygen + 2 L-Dopa -> 2 H2O + 2 L-Dopaquinone  (cytosol)
   Genes: TYR
   Evidence: PMID 5294951

52. Dopaquinone Isomerase 1, EC 2.4.1.130
   L-Dopaquinone <-> H+ + 2-Carboxy-2,3-Dihydro-5,6-Dihydroxyindole  (cytosol)
   Evidence: PMID 5294951

53. L-Dopachrome Isomerase 1, EC 1.14.18.1
   Oxygen + 2 2-Carboxy-2,3-Dihydro-5,6-Dihydroxyindole -> 2 H2O + 2 L-Dopachromate  (cytosol)
   Genes: TYR
   Evidence: PMID 5294951

54. Dopachrome Tautomerase, EC 5.3.3.12
   L-Dopachromate <-> 5,6-Dihydroxyindole-2-Carboxylate  (cytosol)
   Genes: DCT
   Evidence: PMID 8148378
   Note: ISOMERASE SAB added EC and adjusted compounds for balance

55. Tyrosinase
   5,6-Dihydroxyindole-2-Carboxylate -> Melanin  (cytosol)
   Genes: TYRP1
   Evidence: PMID 9434945
   Note: SAB This reaction is probably supposed to be a polymerization, but the details are not known.

56. Tyrosinase, EC 1.14.18.1
   Oxygen + 5,6-Dihydroxyindole-2-Carboxylate -> Hydrogen Peroxide + 5,6-Indolequinone-2-Carboxylate  (cytosol)
   Evidence: PMID 11171088

57. RE3198
   H+ + NADH + L-Dopachromate <-> NAD+ + 2-Carboxy-2,3-Dihydro-5,6-Dihydroxyindole  (cytosol)
   Evidence: PMID 11744399

58. L-Dopachrome Decarboxylation
   H+ + L-Dopachromate -> CO2 + Dopaminochrome  (cytosol)
   Evidence: PMID 23683503
   Note: Spontaneous. SS fixed the mass and charge imbalance, by adding a proton to the product side.

59. RE1915C, EC 1.1.1.184
   L-Cysteine + L-Dopaquinone <-> 5-S-Cysteinyldopa  (cytosol)
   Evidence: PMID 8819121, 8931873

60. Catechol O-Methyltransferase, EC 2.1.1.6
   S-Adenosyl-L-Methionine + L-Dopa -> H+ + S-Adenosyl-L-Homocysteine + 3-O-Methyldopa  (cytosol)
   Evidence: PMID 12075857

61. Formation of Vanilpyruvic Acid from Vanilalanine, EC 2.6.1.2
   2-Oxoglutarate + 3-O-Methyldopa <-> L-Glutamate + Vanilpyruvic Acid  (cytosol)
   Genes: GPT or GPT2
   Note: Aromatic l-aminoacid decarboxylase (AADC) deficiency is a neurotransmitter defect leading to a combined deficiency of catecholamines and serotonin. Patients are usually detected in infancy due to developmental delay, hypotonia, and extrapyramidal movements. Diagnosis is based on an abnormal neurotransmitter metabolite profile in CSF and reduced AADC activity in plasma. An elevation of vanillactic acid (VLA) has been described as the only abnormality detected in organic acid analysis (OA) of urine. We report a patient who presented in the neonatal period with lethargy, hypotonia, metabolic acid

62. Tyrosine Transaminase, EC 2.6.1.5
   2-Oxoglutarate + L-Tyrosine <-> 3-(4-Hydroxyphenyl)Pyruvate + L-Glutamate  (cytosol)
   Genes: GOT1 or TAT

63. 4-Hydroxyphenylpyruvate:Oxygen Oxidoreductase, EC 1.13.11.27
   Oxygen + 3-(4-Hydroxyphenyl)Pyruvate -> CO2 + Homogentisate  (cytosol)
   Genes: HPD

64. Homogentisate:Oxygen 1, 2-Oxidoreductase (Decyclizing), EC 1.13.11.5
   Oxygen + Homogentisate -> H+ + 4-Maleylacetoacetate  (cytosol)
   Genes: HGD

65. Maleylacetoacetate Isomerase, EC 5.2.1.2
   4-Maleylacetoacetate -> 4-Fumarylacetoacetate  (cytosol)
   Genes: GSTZ1 or GSTZ1 or GSTZ1
   Evidence: PMID 10373324

66. Fumarylacetoacetase, EC 3.7.1.2
   H2O + 4-Fumarylacetoacetate -> H+ + Acetoacetate + Fumarate  (cytosol)
   Genes: FAH

67. Alternative Route for Formation of Succinylacetone, from Fumarylacetoacetate
   H+ + NADH + 4-Fumarylacetoacetate -> NAD+ + Succinyl-Acetoacetate  (cytosol)
   Evidence: PMID 270706, 8790725, 12052898, 16448836, 7246125, 8776026
   Note: Succinylacetone (III, cf. Fig. 1) is not known to occur as an intermediate in any metabolic pathway. Two structurally related compounds, maleylacetoacetate (IV) and fumarylacetoacetate (V), occur as intermediates in the normal degradation of tyrosine. If these compounds were reduced in vivo, succinylacetoacetate (VI) would be formed. The accumulation of metabolites of maleylacetoacetate or fumarylacetoacetate would imply a low activity for one or both enzymes involved in the metabolism of these compounds-i.e., maleylacetoacetate isomerase (4-maleylacetoacetate cistrans-isomerase, EC 5.2.1.2) a

68. Alternative Route for Formation of Succinylacetone, from Succinyl-Acetoacetate
   H+ + Succinyl-Acetoacetate -> CO2 + Succinylacetone  (cytosol)
   Evidence: PMID 270706, 8790725, 12052898, 16448836, 7246125, 8776026
   Note: one proton added to reactant side for mass and charge balancing. Succinylacetone and succinylacetoacetate presumably originate from maleylacetoacetate or fumarylacetoacetate, or both, and their accumulation indicates a block at the fumarylacetoacetase (EC 3.7.1.2) step in the degradation of tyrosine. We suggest that the severe liver and kidney damage in hereditary tyrosinemia may be due to the accumulation of these tyrosine metabolites and that the primary enzyme defect in hereditary tyrosinemia may be decreased activity of fumarylacetoacetase.

69. Alternative Route for Formation of Succinylacetone, from Maleylacetoacetate
   H+ + NADH + 4-Maleylacetoacetate -> NAD+ + Succinyl-Acetoacetate  (cytosol)
   Evidence: PMID 270706, 8790725, 12052898, 16448836, 7246125, 8776026
   Note: Succinylacetone (III, cf. Fig. 1) is not known to occur as an intermediate in any metabolic pathway. Two structurally related compounds, maleylacetoacetate (IV) and fumarylacetoacetate (V), occur as intermediates in the normal degradation of tyrosine. If these compounds were reduced in vivo, succinylacetoacetate (VI) would be formed. The accumulation of metabolites of maleylacetoacetate or fumarylacetoacetate would imply a low activity for one or both enzymes involved in the metabolism of these compounds-i.e., maleylacetoacetate isomerase (4-maleylacetoacetate cistrans-isomerase, EC 5.2.1.2) a

70. HMR 4702, EC 4.1.1.-
   Oxygen + NADPH + Homogentisate -> H2O + NADP+ + CO2 + Gentisate Aldehyde  (cytosol)

71. Formation of Vanil-Lactate
   H+ + NADH + Vanilpyruvic Acid <-> NAD+ + Vanil-Lactate  (cytosol)
   Note: Aromatic l-aminoacid decarboxylase (AADC) deficiency is a neurotransmitter defect leading to a combined deficiency of catecholamines and serotonin. Patients are usually detected in infancy due to developmental delay, hypotonia, and extrapyramidal movements. Diagnosis is based on an abnormal neurotransmitter metabolite profile in CSF and reduced AADC activity in plasma. An elevation of vanillactic acid (VLA) has been described as the only abnormality detected in organic acid analysis (OA) of urine. We report a patient who presented in the neonatal period with lethargy, hypotonia, metabolic acid

72. L-Tyrosine Carboxy-Lyase, EC 4.1.1.28
   H+ + L-Tyrosine -> CO2 + Tyramine  (cytosol)
   Genes: DDC
   Evidence: PMID 6131938
   Note: SAB  KEGG also says EC 4.1.1.28

73. Tyramine Sulfotransferase, EC 2.8.2.1
   3'-Phosphoadenylyl Sulfate + Tyramine -> H+ + Adenosine 3,5-Bismonophosphate + Tyramine O-Sulfate  (cytosol)
   Genes: SULT1A3 or SULT1A3 or SULT1A1 or SULT1A1 or SULT1A1 or SULT1A3 or SULT1A1 or SULT1A1
   Evidence: PMID 11535246, 15293241
   Note: TV/RS (6/14/05)

74. Tyramine:Oxygen Oxidoreductase (Deaminating) (Flavin-Containing) (Cytosol), EC 1.4.3.6
   H2O + Oxygen + Tyramine -> Hydrogen Peroxide + Ammonium + (4-Hydroxyphenyl)Acetaldehyde  (cytosol)
   Genes: MAOA or MAOB
   Evidence: PMID 11336106, 14697899, 8255365
   Note: SAB also 1.4.3.4

75. 4-Hydroxyphenylacetaldehyde:NADP+ Oxidoreductase, EC 1.2.1.5
   H2O + NADP+ + (4-Hydroxyphenyl)Acetaldehyde <-> 2 H+ + NADPH + 4-Hydroxyphenylacetate  (cytosol)
   Genes: ALDH3B2 or ALDH1A3 or ALDH3B1 or ALDH3A1
   Evidence: PMID 3753983

76. Formation of Dopamine
   Oxygen + H+ + NADPH + Tyramine -> H2O + NADP+ + Dopamine  (cytosol)
   Evidence: PMID 23683503
   Note: Tyramine produces dopamine via alterantive dopamine biosynthesis pathway, via CYP2D catalysis

77. Tyrosine:Dopa Oxidase, EC 1.14.18.1
   Oxygen + 2 L-Tyrosine -> 2 L-Dopa  (cytosol)
   Genes: TYR
   Evidence: PMID 5294951

78. Tyrosine Transaminase, Mitochondrial, EC 2.6.1.5
   2-Oxoglutarate + L-Tyrosine <-> 3-(4-Hydroxyphenyl)Pyruvate + L-Glutamate  (mitochondrion)
   Genes: TAT or GOT2
   Evidence: PMID 1973834

79. Steryl-Sulfatase, EC 3.1.6.2
   H2O + 3,5-Diiodo-L-Thyronine 4-O-Sulfate <-> H+ + Sulfate + 3,5-Diiodo-L-Thyronine  (cytosol)
   Evidence: PMID 11861502, 2765556, 3988241, 7263841, 8767510

80. Steryl-Sulfatase, EC 3.1.6.2
   H2O + 3,3-Diiodo-L-Thyronine 4-O-Sulfate <-> H+ + Sulfate + 3,3-Diiodo-L-Thyronine  (cytosol)
   Evidence: PMID 11861502, 2765556, 3988241, 7263841, 8767510

81. RE0912, EC 3.1.2.2
   3'-Phosphoadenylyl Sulfate + 3,3-Diiodo-L-Thyronine -> H+ + Adenosine 3,5-Bismonophosphate + 3,3-Diiodo-L-Thyronine 4-O-Sulfate  (cytosol)
   Genes: SULT4A1 or SULT1A3
   Evidence: PMID 10199779, 11397879, 12039030, 8767510, 9463486

82. Steryl-Sulfatase, EC 3.1.6.2
   H2O + 3-Monoiodo-L-Thyronine 4-O-Sulfate <-> H+ + Sulfate + 3-Monoiodo-L-Thyronine  (cytosol)
   Evidence: PMID 11861502, 2765556, 3988241, 7263841, 8767510

83. Formation of Tyraminium
   Oxygen + H+ + NADPH + 2-Phenylethanaminium -> H2O + NADP+ + Tyramine  (cytosol)
   Evidence: PMID 23683503
   Note: Phenylethylamine produces tyramine via alterantive dopamine biosysnthesis pathway

84. Acetylation of Tyrosine, EC 2.3.1.1
   Acetyl Coenzyme A + L-Tyrosine -> H+ + CoA + N-Acetyl-Tyrosine  (mitochondrion)
   Evidence: PMID 7705801, 2507878, 11005799
   Note: N-acetyl-tyrosine is a urinary biomarker for IEMs

85. Acetylation of 3-Methoxy-Tyrosine
   Acetyl Coenzyme A + 3-O-Methyldopa -> H+ + CoA + N-Acetylvanilalanine  (mitochondrion)
   Note: Aromatic l-aminoacid decarboxylase (AADC) deficiency is a neurotransmitter defect leading to a combined deficiency of catecholamines and serotonin. Patients are usually detected in infancy due to developmental delay, hypotonia, and extrapyramidal movements. Diagnosis is based on an abnormal neurotransmitter metabolite profile in CSF and reduced AADC activity in plasma. An elevation of vanillactic acid (VLA) has been described as the only abnormality detected in organic acid analysis (OA) of urine. We report a patient who presented in the neonatal period with lethargy, hypotonia, metabolic acid

86. Gamma-Glutamyltransferase, EC 2.3.2.2
   H2O + 5-S-Glutathionyl-L-Dopa <-> L-Glutamate + 5-S-Cysteinylglycine Dopa  (extracellular space)
   Genes: GGT5
   Evidence: PMID 9195564
   Note: This reaction is catalyzed by gamma-glutamyl transpeptidase and N-acetyltransferase.

87. Cysteinylglycine Dipeptidase
   H2O + 5-S-Cysteinylglycine Dopa -> Glycine + 5-S-Cysteinyldopa  (extracellular space)
   Evidence: PMID 9195564
   Note: No evidence, from the papers it says that it is the n-acetylransferase catalysing this reaction, but it is not possible. The dipeptidase is a high probable choice.

88. Iodide:Hydrogen-Peroxide Oxidoreductase 2, EC 1.11.1.8
   3-Iodo-L-Tyrosine + Iodine -> H+ + Iodide + 3,5-Diiodo-L-Tyrosine  (cytosol)
   Genes: TPO or TPO or TPO or TPO or TPO
   Evidence: PMID 2997169
   Note: SAB H + I instead of HI

89. Iodide:Hydrogen-Peroxide Oxidoreductase 3, EC 1.11.1.8
   Hydrogen Peroxide + 3-Iodo-L-Tyrosine + 3,5-Diiodo-L-Tyrosine -> 2 H2O + 2-Aminoacrylic Acid + 3,3,5-Triiodo-L-Thyronine  (cytosol)
   Genes: TPO or TPO or TPO or TPO or TPO
   Evidence: PMID 2997169, 3153466, 3475693

90. Triiodothyronine Sulfotransferase, EC 2.8.2.1
   3'-Phosphoadenylyl Sulfate + 3,3,5-Triiodo-L-Thyronine -> H+ + Adenosine 3,5-Bismonophosphate + Triiodothyronine Sulfate  (cytosol)
   Genes: SULT1A1 or SULT1A1 or SULT1A1 or SULT1A1 or SULT1A1 or SULT1A3
   Evidence: PMID 11535246, 15293241
   Note: RS/TV (6/14/05)

91. Iodide:Hydrogen-Peroxide Oxidoreductase 4, EC 1.11.1.8
   Hydrogen Peroxide + 2 3,5-Diiodo-L-Tyrosine -> 2 H2O + 2-Aminoacrylic Acid + L-Thyroxine  (cytosol)
   Genes: TPO or TPO or TPO or TPO or TPO
   Evidence: PMID 2997169, 3153466, 3475693

92. Thyroid Peroxidase, EC 1.11.1.7
   Hydrogen Peroxide + 2 H+ + 2 Iodide -> 2 H2O + Iodine  (cytosol)
   Genes: TPO or TPO or TPO or TPO or TPO
   Evidence: PMID 3153466, 3475693

93. Iodide:Hydrogen-Peroxide Oxidoreductase, EC 1.11.1.8
   Iodine + L-Tyrosine -> H+ + Iodide + 3-Iodo-L-Tyrosine  (cytosol)
   Genes: TPO or TPO or TPO or TPO or TPO
   Evidence: PMID 2997169, 3153466, 3475693
   Note: SAB different because now HI = H + I due to pKa of -10

Genes: ADH6, ADH4, ADH1B, ADH1A, ADH7, ADH1C, ADH5, ADHFE1, COMT, ALDH3A1, ALDH3B2, ALDH1A3, ALDH3B1, HPD, DDC, MAOA, MAOB, AOC3, AOC1, AOC2, DCT, MOXD1, DBH, TYR, SULT1A2, SULT1A1, SULT1A3, FAH, DUOX1, DUOX2, HGD, TPO, GSTZ1, PNMT, COMTD1, ESD, TH, TYRP1, TAT, GOT2, SULT4A1, PRDX6, GOT1, GPT, GPT2, CHPF, CHSY1, CHSY3, CSGALNACT2, CSGALNACT1, AKR1A1, GGT5, NQO1, GSTM2